One subsystem of Path2Models BMID000000140670, a genome-scale metabolic model of Salmonella gallinarum (strain 287/91 / NCTC 13346): 16 reactions and 27 genes.
The model assigns no subsystems; reactions are grouped by the KEGG pathway of their KEGG reaction, so a group may be only a fragment of its pathway. Arrows are two-way because the pipeline did not curate directions.

- ATP + L-aspartate(1-) <=> 4-phosphonato-L-aspartic acid(2-) + ADP in the intracellular. ATP:L-aspartate 4-phosphotransferase (EC 2.7.2.4), encoded by SG0002 or SG3319 or SG4062 or MetaCyc_GH9O_1_MONOMER or MetaCyc_GH9O_5072_MONOMER or MetaCyc_GH9O_5187_MONOMER.
- H(+) + 4-phosphonato-L-aspartic acid(2-) + NADPH <=> L-aspartate 4-semialdehyde + NADP(+) + phosphate in the intracellular. L-Aspartate-4-semialdehyde:NADP+ oxidoreductase (phosphorylating) (EC 1.2.1.11), encoded by SG3897 or MetaCyc_GH9O_4384_MONOMER.
- H(+) + NADH(2-) + L-aspartate 4-semialdehyde <=> L-homoserine zwitterion + NAD(+) in the intracellular. L-Homoserine:NAD+ oxidoreductase (EC 1.1.1.3), encoded by SG0002 or SG3319.
- H(+) + L-aspartate 4-semialdehyde + NADPH <=> L-homoserine zwitterion + NADP(+) in the intracellular. L-homoserine:NADP+ oxidoreductase (EC 1.1.1.3), encoded by SG0002 or SG3319 or MetaCyc_GH9O_1_MONOMER or MetaCyc_GH9O_5072_MONOMER.
- H(+) + NADPH + (S)-2,3-dihydrodipicolinate <=> (S)-2,3,4,5-tetrahydrodipicolinate(2-) + NADP(+) in the intracellular. 2,3,4,5-Tetrahydrodipicolinate:NADP+ oxidoreductase (EC 1.3.1.26), encoded by SG0068.
- H(+) + NADH(2-) + (S)-2,3-dihydrodipicolinate <=> (S)-2,3,4,5-tetrahydrodipicolinate(2-) + NAD(+) in the intracellular. 2,3,4,5-Tetrahydrodipicolinate:NAD+ oxidoreductase (EC 1.3.1.26), encoded by SG0068.
- H2O + (S)-2,3,4,5-tetrahydrodipicolinate(2-) + succinyl-CoA(5-) <=> CoA + L-2-succinylamino-6-oxoheptanedioate(3-) in the intracellular. Succinyl-CoA:2,3,4,5-tetrahydropyridine-2,6-dicarboxylate N-succinyltransferase (EC 2.3.1.117), encoded by SG0217.
- L-2-succinylamino-6-oxoheptanedioate(3-) + L-glutamate <=> N-(3-carboxylatopropionyl)-LL-2,6-diaminopimelate(2-) + 2-oxoglutarate in the intracellular. N-Succinyl-L-2,6-diaminoheptanedioate:2-oxoglutarate amino-transferase (EC 2.6.1.17), encoded by SG3971 or MetaCyc_GH9O_4303_MONOMER.
- succinate(2-) + (2S,6S)-2,6-diaminopimelic acid dizwitterion <=> N-(3-carboxylatopropionyl)-LL-2,6-diaminopimelate(2-) + H2O in the intracellular. N-Succinyl-LL-2,6-diaminoheptanedioate amidohydrolase (EC 3.5.1.18), encoded by SG2513 or MetaCyc_GH9O_464_MONOMER.
- H(+) + H2O + (S)-2,3,4,5-tetrahydrodipicolinate(2-) <=> (S)-2-amino-6-oxopimelate in the intracellular. R04336 (EC 3.5.99.-), no gene assigned.
- pyruvate + L-aspartate 4-semialdehyde <=> H(+) + H2O + (4S)-4-hydroxy-2,3,4,5-tetrahydro-(2S)-dipicolinate in the intracellular. L-aspartate-4-semialdehyde hydro-lyase [adding pyruvate and cyclizing; (2S,4S)-4-hydroxy-2,3,4,5-tetrahydrodipicolinate-forming] (EC 4.3.3.-, 4.3.3.7), encoded by SG2519 or SG3907 or MetaCyc_GH9O_458_MONOMER.
- H(+) + UDP-N-acetylmuramoyl-L-alanyl-D-glutamyl-6-carboxy-L-lysyl-D-alanyl-D-alanine + ADP + phosphate <=> UDP-N-acetylmuramoyl-L-alanyl-D-gamma-glutamyl-meso-2,6-diaminoheptanedioate(4-) + ATP + D-alanyl-D-alanine in the intracellular. UDP-N-acetylmuramoyl-L-alanyl-D-glutamyl-meso-2,6-diaminoheptanedioate:D-alanyl-D-alanine ligase(ADP-forming) (EC 6.3.2.10, 6.3.2.15), encoded by SG0125 or MetaCyc_GH9O_157_MONOMER.
- H(+) + UDP-N-acetylmuramoyl-L-alanyl-D-gamma-glutamyl-meso-2,6-diaminoheptanedioate(4-) + ADP + phosphate <=> ATP + meso-2,6-diaminopimelic acid dizwitterion + UDP-N-acetylmuramoyl-L-alanyl-D-glutamate(4-) in the intracellular. UDP-N-acetylmuramoyl-L-alanyl-D-glutamate:(L)-meso-2,6-diaminoheptanedioate gamma-ligase (ADP-forming) (EC 6.3.2.13), encoded by SG0124 or MetaCyc_GH9O_156_MONOMER.
- (2S,6S)-2,6-diaminopimelic acid dizwitterion <=> meso-2,6-diaminopimelic acid dizwitterion in the intracellular. LL-2,6-Diaminoheptanedioate 2-epimerase (EC 5.1.1.7), encoded by SG3502 or MetaCyc_GH9O_4889_MONOMER.
- H(+) + meso-2,6-diaminopimelic acid dizwitterion <=> CO(2) + L-lysinium(1+) in the intracellular. meso-2,6-diaminoheptanedioate carboxy-lyase (L-lysine-forming) (EC 4.1.1.20), encoded by SG2389 or SG2922 or MetaCyc_GH9O_3742_MONOMER.
- H2O + but-1-ene-1,2,4-tricarboxylate <=> (2R)-homocitrate in the intracellular. 2-Hydroxybutane-1,2,4-tricarboxylate hydro-lyase (EC 4.2.1.114, 4.2.1.36, 4.2.1.79), encoded by SG1402.

Genes: SG0002, SG3319, SG4062, MetaCyc_GH9O_1_MONOMER, MetaCyc_GH9O_5072_MONOMER, MetaCyc_GH9O_5187_MONOMER, SG3897, MetaCyc_GH9O_4384_MONOMER, SG0125, MetaCyc_GH9O_157_MONOMER, SG2519, SG3907, MetaCyc_GH9O_458_MONOMER, SG0068, SG0217, SG3971, MetaCyc_GH9O_4303_MONOMER, SG2513, MetaCyc_GH9O_464_MONOMER, SG3502, MetaCyc_GH9O_4889_MONOMER, SG2389, SG2922, MetaCyc_GH9O_3742_MONOMER, SG0124, MetaCyc_GH9O_156_MONOMER, SG1402

Subsystem: Lysine biosynthesis